A KEGG organism pathway
Organism: Exiguobacterium sp. AT1b (Prokaryotes > Bacteria > Bacilli > Exiguobacterium)
Derived from the reference map by orthology, which does not show that the pathway is active here.

Genes:
  EAT1b_0860: enolase [K01689; EC 4.2.1.11]
  EAT1b_2961: Polyribonucleotide nucleotidyltransferase [K00962; EC 2.7.7.8]
  EAT1b_0852: ribonuclease R [K12573; EC 3.1.13.1]
  EAT1b_2366: DEAD/DEAH box helicase domain protein [K05592; EC 5.6.2.7]
  EAT1b_1773: DEAD/DEAH box helicase domain protein [K05592; EC 5.6.2.7]
  EAT1b_2975: ATP-dependent DNA helicase, RecQ family [K03654; EC 5.6.2.4]
  EAT1b_1342: transcription termination factor Rho [K03628]
  EAT1b_0428: RNA binding metal dependent phosphohydrolase [K18682; EC 3.1.-.-]
  EAT1b_2781: beta-lactamase domain protein [K12574; EC 3.1.-.-]
  EAT1b_2966: beta-lactamase domain protein [K12574; EC 3.1.-.-]
  EAT1b_0670: 6-phosphofructokinase [K00850; EC 2.7.1.11]
  EAT1b_0616: chaperone protein DnaK [K04043]
  EAT1b_2121: chaperonin GroEL [K04077; EC 5.6.1.7]
  EAT1b_0132: RNA chaperone Hfq [K03666]
  EAT1b_0578: Polyphosphate kinase [K00937; EC 2.7.4.1]

This pathway is RNA degradation - Exiguobacterium sp. AT1b.
KEGG pathway eat03018
Class: Genetic Information Processing > Folding, sorting and degradation
